AGORA2 Enterococcus faecalis Merz192: Glutathione metabolism
Organism: Enterococcus faecalis Merz192
4 reactions and 4 genes.

reaction | equation | compartment | EC | gene rule | PMID
Alanyl Aminopeptidase (Cys-Gly) | L-cysteinylglycine + H2O => L-cysteine + Glycine | cytosol | 3.4.11.1, 3.4.11.2, 3.4.11.23, 3.4.13.-, 3.4.13.18 | WU5_RS16065 or WU5_RS10580 | -
Gamma-Glutamylcysteine Synthetase | ATP + L-cysteine + L-glutamate => ADP + gamma-L-Glutamyl-L-cysteine + H+ + phosphate | cytosol | 6.3.2.2 | WU5_RS06320 | -
Glutathione Synthetase | ATP + gamma-L-Glutamyl-L-cysteine + Glycine => ADP + Reduced glutathione + H+ + phosphate | cytosol | 6.3.2.3 | WU5_RS06320 | -
glutathione disulfide reductase | 2 Reduced glutathione + NADP+ <=> Oxidized glutathione + H+ + NADPH | cytosol | 1.8.1.7 | WU5_RS07090 | -